Organism: Bos taurus
Category: Metabolic

## Description
A triglyceride (TG, triacylglycerol, TAG, or triacylglyceride) is an ester derived from glycerol and three fatty acids. Triglycerides are the main constituents of body fat in humans and other animals, as well as vegetable fat. They are also present in the blood to enable the bidirectional transference of adipose fat and blood glucose from the liver, and are a major component of human skin oils (Wikipedia). De novo biosynthesis of triglycerides is also known as the phosphatidic acid pathway, and it is mainly associated with the liver and adipose tissue. All membrane-localized enzymes are coloured dark green in the image. First, dihydroxyacetone phosphate (or glycerone phosphate) from glycolysis is used by the cytosolic enzyme glycerol-3-phosphate dehydrogenase [NAD(+)] to synthesize sn-glycerol 3-phosphate. Second, the mitochondrial outer membrane enzyme glycerol-3-phosphate acyltransferase esterifies an acyl-group to the sn-1 position of sn-glycerol 3-phosphate to form 1-acyl-sn-glycerol 3-phosphate (lysophosphatidic acid or LPA). The next three steps are localized to the endoplasmic reticulum membrane. The enzyme 1-acyl-sn-glycerol-3-phosphate acyltransferase converts LPA into phosphatidic acid (1,2-diacyl-sn-glycerol 3-phosphate) by esterifying an acyl-group to the sn-2 position of the glycerol backbone. Next, magnesium-dependent phosphatidate phosphatase catalyzes the conversion of phosphatidic acid into diacylglycerol. Last, the enzyme diacylglycerol O-acyltransferase synthesizes triacylglycerol from diacylglycerol and a fatty acyl-CoA.

## Reactions and transport
1. NADH + Dihydroxyacetone phosphate + Hydrogen Ion => NAD + Glycerol 3-phosphate; enzyme: Glycerol-3-phosphate dehydrogenase [NAD(+)], cytoplasmic (GPD1)
2. Decanoyl-CoA + Glycerol 3-phosphate => Coenzyme A + LPA(10:0/0:0); enzyme: Dihydroxyacetone phosphate acyltransferase (GNPAT)
3. Transport: LPA(10:0/0:0) [Mitochondrial Outer Membrane] => LPA(10:0/0:0) [Endoplasmic Reticulum Membrane]
4. Lauroyl-CoA + LPA(10:0/0:0) => Coenzyme A + PA(10:0/12:0); enzyme: 1-acyl-sn-glycerol-3-phosphate acyltransferase alpha (AGPAT1)
5. PA(10:0/12:0) + Water => DG(10:0/12:0/0:0) + Phosphate; enzyme: Lipin 1 (LPIN1)
6. DG(10:0/12:0/0:0) + Isotridecanoyl-CoA => Coenzyme A + TG(10:0/12:0/i-13:0); enzyme: Diacylglycerol O-acyltransferase 1 (DGAT1)

## Linked pathways
Glycolysis via Dihydroxyacetone phosphate

## Proteins
Glycerol-3-phosphate dehydrogenase [NAD(+)], cytoplasmic (GPD1, Q5EA88); Dihydroxyacetone phosphate acyltransferase (GNPAT, A4IF87); Lipin 1 (LPIN1, E1BPE8); Diacylglycerol O-acyltransferase 1 (DGAT1, Q8MK44); 1-acyl-sn-glycerol-3-phosphate acyltransferase alpha (AGPAT1, Q95JH2)

## Metabolites
Coenzyme A; DG(10:0/12:0/0:0); Decanoyl-CoA; Dihydroxyacetone phosphate; Glycerol 3-phosphate; Hydrogen Ion; Isotridecanoyl-CoA; LPA(10:0/0:0); Lauroyl-CoA; NAD; NADH; PA(10:0/12:0); Phosphate; TG(10:0/12:0/i-13:0); Water

Pathway: De Novo Triacylglycerol Biosynthesis TG(10:0/12:0/i-13:0) (SMP0108564, PW109606)